Arginine and proline metabolism in an organism or community that the file does not name
Subsystem of SRR9275549.asm1 (Gibbons-Lab/2021_microbiome_course_data), a genome-scale metabolic model of an organism or community that the file does not name. It holds 40 reactions and 23 genes.
The model file names no subsystems; reactions are grouped by the subsystem or pathway that their identifiers have in BiGG, VMH, KEGG or MetaCyc, so a group may be only a fragment of its pathway.

1. Acetylglutamate kinase (ACGK), EC 2.7.2.8
   N-Acetyl-L-glutamate + ATP -> N-Acetyl-L-glutamyl 5-phosphate + ADP  (cytosol)
   Genes: k141_64_63

2. N-acetyl-g-glutamyl-phosphate reductase (AGPR), EC 1.2.1.38
   N-Acetyl-L-glutamate 5-semialdehyde + NADP+ + Phosphate <-> N-Acetyl-L-glutamyl 5-phosphate + H+ + NADPH  (cytosol)
   Genes: k141_79_26

3. Acetylornithine transaminase (ACOTA), EC 2.6.1.11
   N2-Acetyl-L-ornithine + 2-Oxoglutarate <-> N-Acetyl-L-glutamate 5-semialdehyde + L-Glutamate  (cytosol)
   Genes: k141_106_19 or k141_79_25

4. Glutamate 5-kinase (GLU5K), EC 2.7.2.11
   ATP + L-Glutamate -> ADP + L-Glutamate 5-phosphate  (cytosol)
   Genes: k141_135_5 or k141_135_6

5. Glutamate-5-semialdehyde dehydrogenase (G5SD), EC 1.2.1.41
   L-Glutamate 5-phosphate + H+ + NADPH -> L-Glutamate 5-semialdehyde + NADP+ + Phosphate  (cytosol)
   Genes: k141_135_6

6. L-glutamate 5-semialdehyde dehydratase (spontaneous) (G5SADs)
   L-Glutamate 5-semialdehyde -> 1-Pyrroline-5-carboxylate + H2O + H+  (cytosol)
   Genes: none (spontaneous)

7. 1-pyrroline-5-carboxylate dehydrogenase (P5CD), EC 1.2.1.88, 1.5.1.12
   1-Pyrroline-5-carboxylate + 2 H2O + NAD+ -> L-Glutamate + H+ + NADH  (cytosol)
   Genes: k141_102_31

8. Ornithine transaminase (ORNTA), EC 2.6.1.13
   2-Oxoglutarate + Ornithine <-> L-Glutamate 5-semialdehyde + L-Glutamate  (cytosol)
   Genes: k141_106_19 or k141_79_25

9. Pyrroline-5-carboxylate reductase (P5CR), EC 1.5.1.2
   1-Pyrroline-5-carboxylate + 2 H+ + NADPH -> NADP+ + L-Proline  (cytosol)
   Genes: k141_79_24

10. Proline dehydrogenase (PROD2), EC 1.5.-.-, 1.5.99.8
   FAD + L-Proline -> 1-Pyrroline-5-carboxylate + FADH2 + H+  (cytosol)
   Genes: k141_102_31

11. Pyrroline-5-carboxylate reductase(nadh) (P5CRx), EC 1.5.1.2, 1.5.99.8
   1-Pyrroline-5-carboxylate + 2 H+ + NADH -> NAD+ + L-Proline  (cytosol)
   Genes: k141_79_24

12. Proline dehydrogenase (q8) (PROD3)
   L-Proline + Ubiquinone-8 -> 1-Pyrroline-5-carboxylate + H+ + Ubiquinol-8  (cytosol)
   Genes: k141_102_31

13. Glutamate 5 semialdehyde dehydrogenase (G5SD2), EC 1.2.1.41
   L-Glutamate 5-phosphate + H+ + NADH -> L-Glutamate 5-semialdehyde + NAD+ + Phosphate  (cytosol)
   Genes: k141_135_6

14. Adenosylmethionine decarboxylase (ADMDC), EC 4.1.1.50
   S-Adenosyl-L-methionine + H+ -> S-Adenosylmethioninamine + CO2  (cytosol)

15. Spermidine synthase (SPMS), EC 2.5.1.16
   S-Adenosylmethioninamine + Putrescine -> 5-Methylthioadenosine + H+ + Spermidine  (cytosol)

16. Methylthioadenosine nucleosidase (MTAN), EC 3.2.2.16, 3.2.2.9
   5-Methylthioadenosine + H2O -> 5-Methylthio-D-ribose + Adenine  (cytosol)
   Genes: k141_104_82

17. 5-methylthioribose kinase (MTRK), EC 2.7.1.100
   5-Methylthio-D-ribose + ATP -> 5-Methylthio-5-deoxy-D-ribose 1-phosphate + ADP + H+  (cytosol)

18. 5-methylthioribose-1-phosphate isomerase (MTRI), EC 5.3.1.23
   5-Methylthio-5-deoxy-D-ribose 1-phosphate <-> 5-Methylthio-5-deoxy-D-ribulose 1-phosphate  (cytosol)

19. 5-Methylthio-5-deoxy-D-ribulose 1-phosphate dehydratase (MDRPD), EC 4.2.1.109
   5-Methylthio-5-deoxy-D-ribulose 1-phosphate -> 2,3-diketo-5-methylthio-1-phosphopentane + H2O  (cytosol)

20. Aminopeptidase (pro-gly) (AMPTASEPG)
   H2O + L-Prolinylglycine -> Glycine + L-Proline  (cytosol)
   Genes: k141_48_78 or k141_88_32

21. Arginine decarboxylase (ARGDCpp), EC 4.1.1.19
   L-Arginine + H+ -> Agmatine + CO2  (periplasm)
   Genes: k141_64_64

22. Carbamoyl-phosphate synthase (glutamine-hydrolysing) (CBPS), EC 6.3.5.5
   2 ATP + L-Glutamine + H2O + Bicarbonate -> 2 ADP + Carbamoyl phosphate + L-Glutamate + 2 H+ + Phosphate  (cytosol)
   Genes: k141_155_161 or k141_155_162 or k141_62_35 or (k141_155_161 and k141_155_162) or (k141_155_162 and k141_62_35)

23. Ornithine carbamoyltransferase (OCBT), EC 2.1.3.3
   Carbamoyl phosphate + Ornithine <-> L-Citrulline + H+ + Phosphate  (cytosol)
   Genes: k141_135_7

24. Argininosuccinate synthase (ARGSS), EC 6.3.4.5
   L-Aspartate + ATP + L-Citrulline -> AMP + N(omega)-(L-Arginino)succinate + H+ + Diphosphate  (cytosol)
   Genes: k141_104_5 or k141_79_27

25. Argininosuccinate lyase (ARGSL), EC 4.3.2.1
   N(omega)-(L-Arginino)succinate <-> L-Arginine + Fumarate  (cytosol)
   Genes: k141_104_5

26. Arginine decarboxylase (ARGDC), EC 4.1.1.19
   L-Arginine + H+ -> Agmatine + CO2  (cytosol)
   Genes: k141_64_64

27. L Arginine pyruvate transaminase (ARUH), EC 2.6.1.84
   L-Arginine + Pyruvate <-> 2-Oxoarginine + L-Alanine  (cytosol)
   Genes: k141_49_21

28. Putrescine Transaminase (PTRCTA), EC 2.6.1.29, 2.6.1.82
   2-Oxoglutarate + Putrescine -> 4-Aminobutanal + L-Glutamate  (cytosol)
   Genes: k141_87_50

29. Aminobutyraldehyde dehydrogenase (ABUTD), EC 1.2.1.-, 1.2.1.19, 1.2.1.3
   4-Aminobutanal + H2O + NAD+ -> 4-Aminobutanoate + 2 H+ + NADH  (cytosol)
   Genes: k141_48_208

30. 4-aminobutyrate transaminase (ABTA), EC 2.6.1.19
   4-Aminobutanoate + 2-Oxoglutarate -> L-Glutamate + Succinic semialdehyde  (cytosol)
   Genes: k141_106_19 or k141_87_50

31. Succinate-semialdehyde dehydrogenase (NAD) (SSALx), EC 1.2.1.16, 1.2.1.24
   H2O + NAD+ + Succinic semialdehyde -> 2 H+ + NADH + Succinate  (cytosol)
   Genes: k141_48_208

32. Succinate-semialdehyde dehydrogenase (NADP) (SSALy), EC 1.2.1.16, 1.2.1.79
   H2O + NADP+ + Succinic semialdehyde -> 2 H+ + NADPH + Succinate  (cytosol)
   Genes: k141_102_31 or k141_48_208

33. L erythro 4 Hydroxyglutamate2 oxoglutarate aminotransferase (EHGLAT), EC 2.6.1.23
   2-Oxoglutarate + L erythro 4 Hydroxyglutamate -> 4 Hydroxy 2 oxoglutarate + L-Glutamate  (cytosol)
   Genes: k141_0_49 or k141_155_21 or k141_49_21

34. L hydroxyproline reductase  NAD (HPROa), EC 1.5.1.12, 1.5.1.2
   L 1 Pyrroline 3 hydroxy 5 carboxylate + 2 H+ + NADH -> Trans 4 Hydroxy L proline + NAD+  (cytosol)
   Genes: k141_79_24

35. L hydroxyproline reductase  NADP (HPROb), EC 1.5.1.12, 1.5.1.2
   L 1 Pyrroline 3 hydroxy 5 carboxylate + 2 H+ + NADPH <-> Trans 4 Hydroxy L proline + NADP+  (cytosol)
   Genes: k141_79_24

36. Trans-4-Hydroxy-L-proline:NAD+ 5-oxidoreductase Arginine and proline metabolism EC:1.5.1.2 (HPROx), EC 1.5.1.12
   Trans 4 Hydroxy L proline + NAD+ <-> L 1 Pyrroline 3 hydroxy 5 carboxylate + 2 H+ + NADH  (cytosol)
   Genes: k141_102_31 or k141_79_24

37. L-1-pyrroline-3-hydroxy-5-carboxylate dehydrogenase (PHCD), EC 1.2.1.88, 1.5.1.12
   L 1 Pyrroline 3 hydroxy 5 carboxylate + 2 H2O + NAD+ -> L erythro 4 Hydroxyglutamate + H+ + NADH  (cytosol)
   Genes: k141_102_31

38. PY5CCR
   L 1 Pyrroline 3 hydroxy 5 carboxylate + NADH + 2 H+ -> Trans 4 Hydroxy L proline + NAD+  (cytosol)
   Genes: k141_79_24

39. PY5CCR2
   L 1 Pyrroline 3 hydroxy 5 carboxylate + NADPH + 2 H+ -> Trans 4 Hydroxy L proline + NADP+  (cytosol)
   Genes: k141_79_24

40. PY5CDHE
   L 1 Pyrroline 3 hydroxy 5 carboxylate + 2 H2O + NADP+ -> L erythro 4 Hydroxyglutamate + H+ + NADPH  (cytosol)
   Genes: k141_102_31